# Metabolic pathways - Streptomyces pristinaespiralis (part 5 of 9)
KEGG pathway spri01100
Organism: Streptomyces pristinaespiralis (Prokaryotes > Bacteria > Actinomycetota > Streptomyces)
The steps and any description are KEGG's general ones. This genome's genes are matched to them by orthology.

[Molybdenum cofactor biosynthesis, GTP => molybdenum cofactor (module M00880, partly present)]
(1) GTP <=> (8S)-3',8-Cyclo-7,8-dihydroguanosine 5'-triphosphate. GTP + S-Adenosyl-L-methionine + Reduced acceptor <=> (8S)-3',8-Cyclo-7,8-dihydroguanosine 5'-triphosphate + 5'-Deoxyadenosine + L-Methionine + Acceptor (R09394, EC 4.1.99.22). Catalysed by GTP 3',8-cyclase: SPRI_5701.
(2) (8S)-3',8-Cyclo-7,8-dihydroguanosine 5'-triphosphate <=> Precursor Z. (8S)-3',8-Cyclo-7,8-dihydroguanosine 5'-triphosphate + H2O <=> Precursor Z + Diphosphate (R11372, EC 4.6.1.17). Catalysed by cyclic pyranopterin monophosphate synthase: SPRI_4362.
(3) Precursor Z <=> Molybdopterin. Precursor Z + 2 Thiocarboxy-[sulfur-carrier protein] <=> Molybdopterin + 2 Sulfur-carrier protein (R09395, EC 2.8.1.12). Catalysed by molybdopterin synthase catalytic subunit: SPRI_2673.
(4) Molybdopterin <=> Adenylated molybdopterin. Reaction R09726. No gene is listed for this step.
(5) Adenylated molybdopterin <=> Molybdoenzyme molybdenum cofactor. Adenylated molybdopterin + Molybdate <=> Molybdoenzyme molybdenum cofactor + AMP + H2O (R09735, EC 2.10.1.1). Catalysed by molybdopterin molybdotransferase: SPRI_3717, SPRI_4361.

[Ergothioneine biosynthesis, bacteria, histidine => ergothioneine (module M01062, partly present)]
(1) L-Glutamate + L-Cysteine <=> gamma-L-Glutamyl-L-cysteine. ATP + L-Glutamate + L-Cysteine <=> ADP + Orthophosphate + gamma-L-Glutamyl-L-cysteine (R00894, EC 6.3.2.2). Catalysed by glutamate---cysteine ligase: SPRI_0728; glutamate---cysteine ligase / carboxylate-amine ligase: SPRI_0505, SPRI_0531, SPRI_6632.
(2) New starting compound: L-Histidine <=> Hercynine. L-Histidine + 3 S-Adenosyl-L-methionine + H+ <=> Hercynine + 3 S-Adenosyl-L-homocysteine (R01169, EC 2.1.1.44). Catalysed by L-histidine Nalpha-methyltransferase: SPRI_0731.
(3) gamma-L-Glutamyl-L-cysteine + Hercynine <=> gamma-L-Glutamyl-S-(hercyn-2-yl)-L-cysteine S-oxide. Hercynine + gamma-L-Glutamyl-L-cysteine + Oxygen <=> gamma-L-Glutamyl-S-(hercyn-2-yl)-L-cysteine S-oxide + H2O (R11013, EC 1.14.99.50). Catalysed by gamma-glutamyl hercynylcysteine S-oxide synthase: SPRI_0729.
(4) gamma-L-Glutamyl-S-(hercyn-2-yl)-L-cysteine S-oxide <=> S-(Hercyn-2-yl)-L-cysteine S-oxide. gamma-L-Glutamyl-S-(hercyn-2-yl)-L-cysteine S-oxide + H2O <=> S-(Hercyn-2-yl)-L-cysteine S-oxide + L-Glutamate (R11021, EC 3.5.1.118). Catalysed by gamma-glutamyl hercynylcysteine S-oxide hydrolase: SPRI_0730.
(5) S-(Hercyn-2-yl)-L-cysteine S-oxide <=> Ergothioneine. Reaction R11023. No gene is listed for this step.

[Phenylalanine biosynthesis, chorismate => phenylpyruvate => phenylalanine (module M00024, partly present)]
(1) Chorismate <=> Prephenate (R01715, EC 5.4.99.5). Catalysed by chorismate mutase: SPRI_5509; chorismate mutase: SPRI_3105; chorismate mutase: SPRI_5764.
(2) Prephenate <=> Phenylpyruvate. Prephenate <=> Phenylpyruvate + H2O + CO2 (R01373, EC 4.2.1.51). Catalysed by prephenate dehydratase: SPRI_3862.
(3) Phenylpyruvate <=> L-Phenylalanine. L-Phenylalanine + 2-Oxoglutarate <=> Phenylpyruvate + L-Glutamate (R00694, EC 2.6.1.1, 2.6.1.9). Catalysed by aspartate aminotransferase: SPRI_3209; histidinol-phosphate aminotransferase: SPRI_3844, SPRI_5452, SPRI_5666.

[C1-unit interconversion, prokaryotes (module M00140, partly present)]
(1) Tetrahydrofolate <=> 5,10-Methylenetetrahydrofolate. 5,10-Methylenetetrahydrofolate + Glycine + H2O <=> Tetrahydrofolate + L-Serine (R00945, EC 2.1.2.1). Catalysed by glycine hydroxymethyltransferase: SPRI_2404, SPRI_2526, SPRI_3049.
(2) 5,10-Methylenetetrahydrofolate <=> 5,10-Methenyltetrahydrofolate. 5,10-Methylenetetrahydrofolate + NADP+ <=> 5,10-Methenyltetrahydrofolate + NADPH (R01220, EC 1.5.1.5). Catalysed by methylenetetrahydrofolate dehydrogenase (NADP+) / methenyltetrahydrofolate cyclohydrolase: SPRI_3069.
(3) 5,10-Methenyltetrahydrofolate <=> 10-Formyltetrahydrofolate. 5,10-Methenyltetrahydrofolate + H2O <=> 10-Formyltetrahydrofolate + H+ (R01655, EC 3.5.4.9). Catalysed by methylenetetrahydrofolate dehydrogenase (NADP+) / methenyltetrahydrofolate cyclohydrolase: SPRI_3069.
(4) 10-Formyltetrahydrofolate <=> Tetrahydrofolate. Reaction R00943. No gene is listed for this step.

[Histidine degradation, histidine => N-formiminoglutamate => glutamate (module M00045, partly present)]
(1) L-Histidine <=> Urocanate. L-Histidine <=> Urocanate + Ammonia (R01168, EC 4.3.1.3). Catalysed by histidine ammonia-lyase: SPRI_1356, SPRI_2943.
(2) Urocanate <=> 4-Imidazolone-5-propanoate. 4-Imidazolone-5-propanoate <=> Urocanate + H2O (R02914, EC 4.2.1.49). Catalysed by urocanate hydratase: SPRI_4478.
(3) 4-Imidazolone-5-propanoate <=> N-Formimino-L-glutamate. 4-Imidazolone-5-propanoate + H2O <=> N-Formimino-L-glutamate (R02288, EC 3.5.2.7). Catalysed by imidazolonepropionase: SPRI_4481.
(4) N-Formimino-L-glutamate <=> N-Formyl-L-glutamate. Reaction R02286. No gene is listed for this step.
(5) N-Formyl-L-glutamate <=> L-Glutamate. Reaction R00525. No gene is listed for this step.

[Isoleucine biosynthesis, pyruvate => 2-oxobutanoate (module M00535, partly present)]
(1) Pyruvate <=> (R)-2-Methylmalate. Reaction R07399. No gene is listed for this step.
(2) (R)-2-Methylmalate <=> 2-Methylmaleate. (R)-2-Methylmalate <=> 2-Methylmaleate + H2O (R03896, EC 4.2.1.35). Catalysed by 3-isopropylmalate/(R)-2-methylmalate dehydratase large subunit: SPRI_2306; 3-isopropylmalate/(R)-2-methylmalate dehydratase small subunit: SPRI_2305.
(3) 2-Methylmaleate <=> D-erythro-3-Methylmalate. 2-Methylmaleate + H2O <=> D-erythro-3-Methylmalate (R03898, EC 4.2.1.35). Catalysed by 3-isopropylmalate/(R)-2-methylmalate dehydratase large subunit: SPRI_2306; 3-isopropylmalate/(R)-2-methylmalate dehydratase small subunit: SPRI_2305.
(4) D-erythro-3-Methylmalate <=> 2-Oxobutanoate. 2-Oxobutanoate + CO2 + NADH + H+ <=> D-erythro-3-Methylmalate + NAD+ (R00994, EC 1.1.1.85). Catalysed by 3-isopropylmalate dehydrogenase: SPRI_0707, SPRI_2342.

[dTDP-L-mycarose biosynthesis (module M00798, partly present)]
(1) dTDP-4-oxo-6-deoxy-D-glucose <=> dTDP-3,4-dioxo-2,6-dideoxy-D-glucose. dTDP-4-oxo-6-deoxy-D-glucose <=> dTDP-3,4-dioxo-2,6-dideoxy-D-glucose + H2O (R05518, EC 4.2.1.159). Catalysed by dTDP-4-dehydro-6-deoxy-alpha-D-glucopyranose 2,3-dehydratase: SPRI_0250, SPRI_7103.
(2) dTDP-3,4-dioxo-2,6-dideoxy-D-glucose <=> dTDP-4-oxo-2,6-dideoxy-D-allose. Reaction R11051. No gene is listed for this step.
(3) dTDP-4-oxo-2,6-dideoxy-D-allose <=> dTDP-3-methyl-4-oxo-2,6-dideoxy-D-glucose. S-Adenosyl-L-methionine + dTDP-4-oxo-2,6-dideoxy-D-allose <=> S-Adenosyl-L-homocysteine + dTDP-3-methyl-4-oxo-2,6-dideoxy-D-glucose (R08933, EC 2.1.1.-). Catalysed by NDP-4-keto-2,6-dideoxyhexose 3-C-methyltransferase: SPRI_0239.
(4) dTDP-3-methyl-4-oxo-2,6-dideoxy-D-glucose <=> dTDP-3-methyl-4-oxo-2,6-dideoxy-L-allose (R08934, EC 5.1.3.-). Catalysed by 5-epimerase: SPRI_0240, SPRI_7113.
(5) dTDP-3-methyl-4-oxo-2,6-dideoxy-L-allose <=> dTDP-L-mycarose. Reaction R06436. No gene is listed for this step.

[Betaine degradation, bacteria, betaine => pyruvate (module M00975, partly present)]
(1) Betaine <=> N,N-Dimethylglycine. Reaction R13016. No gene is listed for this step.
(2) N,N-Dimethylglycine <=> Sarcosine. Reaction R01564 or R01565 or R13028. No gene is listed for this step.
(3) Sarcosine <=> Glycine. Sarcosine + H2O + Oxygen <=> Glycine + Formaldehyde + Hydrogen peroxide (R00610, EC 1.5.3.1). Catalysed by sarcosine oxidase: SPRI_0286, SPRI_7067.
(4) Glycine <=> L-Serine. Reaction R00945 (SPRI_2404, SPRI_2526, SPRI_3049), as in step 1 of module M00140.
(5) L-Serine <=> Pyruvate. L-Serine <=> Pyruvate + Ammonia (R00220, EC 4.3.1.17, 4.3.1.19). Catalysed by L-serine dehydratase: SPRI_2405; threonine dehydratase: SPRI_2926.

[Thiamine salvage pathway, HMP/HET => TMP (module M00899, partly present)]
(1) 5-(2-Hydroxyethyl)-4-methylthiazole <=> 4-Methyl-5-(2-phosphooxyethyl)thiazole. Reaction R04448. No gene is listed for this step.
(2) New starting compound: 4-Amino-5-hydroxymethyl-2-methylpyrimidine <=> 4-Amino-2-methyl-5-(phosphooxymethyl)pyrimidine. ATP + 4-Amino-5-hydroxymethyl-2-methylpyrimidine <=> ADP + 4-Amino-2-methyl-5-(phosphooxymethyl)pyrimidine (R03471, EC 2.7.1.49). Catalysed by hydroxymethylpyrimidine/phosphomethylpyrimidine kinase: SPRI_2294.
(3) 4-Amino-2-methyl-5-(phosphooxymethyl)pyrimidine <=> 4-Amino-5-hydroxymethyl-2-methylpyrimidine diphosphate. Reaction R04509 (SPRI_2294), as in step 7 of module M00895.
(4) 4-Amino-5-hydroxymethyl-2-methylpyrimidine diphosphate + 4-Methyl-5-(2-phosphooxyethyl)thiazole <=> Thiamin monophosphate. 4-Amino-5-hydroxymethyl-2-methylpyrimidine diphosphate + 4-Methyl-5-(2-phosphooxyethyl)thiazole <=> Diphosphate + Thiamin monophosphate (R03223, EC 2.5.1.3). Catalysed by thiamine-phosphate pyrophosphorylase: SPRI_5397.

[Polyamine biosynthesis, arginine => agmatine => putrescine => spermidine (module M00133, partly present)]
(1) L-Arginine <=> Agmatine. L-Arginine <=> Agmatine + CO2 (R00566, EC 4.1.1.19). Catalysed by arginine decarboxylase: SPRI_0359.
(2) Agmatine <=> Putrescine. Reaction R01157. No gene is listed for this step.
(3) New starting compound: S-Adenosyl-L-methionine <=> S-Adenosylmethioninamine. Reaction R00178. No gene is listed for this step.
(4) S-Adenosylmethioninamine + Putrescine <=> Spermidine. S-Adenosylmethioninamine + Putrescine <=> 5'-Methylthioadenosine + Spermidine (R01920, EC 2.5.1.16). Catalysed by spermidine synthase: SPRI_3600, SPRI_6355.

[Assimilatory nitrate reduction, nitrate => ammonia (module M00531, partly present)]
(1) Nitrate <=> Nitrite. Nitrite + Acceptor + H2O <=> Nitrate + Reduced acceptor (R00798, EC 1.7.99.-). Catalysed by assimilatory nitrate reductase electron transfer subunit: SPRI_5023; assimilatory nitrate reductase catalytic subunit: SPRI_5034.
(2) Nitrite <=> Ammonia. Ammonia + 3 NAD+ + 2 H2O <=> Nitrite + 3 NADH + 3 H+ (R00787, EC 1.7.1.15). Catalysed by nitrite reductase (NADH) large subunit: SPRI_5022; nitrite reductase (NADH) small subunit: SPRI_5021.

[Neocarzinostatin naphthoate moiety biosynthesis, malonyl-CoA => 2-hydroxy-5-methyl-1-naphthoate => 2-hydroxy-7-methoxy-5-methyl-1-naphthoyl-CoA (module M00830, partly present)]
(1) Malonyl-CoA <=> 2-Hydroxy-5-methyl-1-naphthoate. Reaction R11125. No gene is listed for this step.
(2) 2-Hydroxy-5-methyl-1-naphthoate <=> 2,7-Dihydroxy-5-methyl-1-naphthoate. 2-Hydroxy-5-methyl-1-naphthoate + 2 Reduced ferredoxin + 2 H+ + Oxygen <=> 2,7-Dihydroxy-5-methyl-1-naphthoate + 2 Oxidized ferredoxin + H2O (R10796, EC 1.14.15.31). Catalysed by 2-hydroxy-5-methyl-1-naphthoate 7-hydroxylase: SPRI_0135, SPRI_0320, SPRI_4276, SPRI_7033, SPRI_7218.
(3) 2,7-Dihydroxy-5-methyl-1-naphthoate <=> 2-Hydroxy-7-methoxy-5-methyl-1-naphthoate. S-Adenosyl-L-methionine + 2,7-Dihydroxy-5-methyl-1-naphthoate <=> S-Adenosyl-L-homocysteine + 2-Hydroxy-7-methoxy-5-methyl-1-naphthoate (R10963, EC 2.1.1.303). Catalysed by 2,7-dihydroxy-5-methyl-1-naphthoate 7-O-methyltransferase: SPRI_3765.
(4) 2-Hydroxy-7-methoxy-5-methyl-1-naphthoate <=> 2-Hydroxy-7-methoxy-5-methyl-1-naphthoyl-CoA. Reaction R10771. No gene is listed for this step.

[Grixazone biosynthesis, aspartate 4-semialdehyde => grixazone B (module M00905, partly present)]
(1) L-Aspartate 4-semialdehyde <=> 2-Amino-4,5-dihydroxy-6-oxo-7-(phosphooxy)heptanoate. 2-Amino-4,5-dihydroxy-6-oxo-7-(phosphooxy)heptanoate <=> Glycerone phosphate + L-Aspartate 4-semialdehyde (R10673, EC 4.1.2.56). Catalysed by 2-amino-4,5-dihydroxy-6-oxo-7-(phosphooxy)heptanoate synthase: SPRI_1929.
(2) 2-Amino-4,5-dihydroxy-6-oxo-7-(phosphooxy)heptanoate <=> 3-Amino-4-hydroxybenzoate. 2-Amino-4,5-dihydroxy-6-oxo-7-(phosphooxy)heptanoate <=> 3-Amino-4-hydroxybenzoate + Orthophosphate + 2 H2O (R10469, EC 4.1.99.20). Catalysed by 3-amino-4-hydroxybenzoic acid synthase: SPRI_1930.
(3) 3-Amino-4-hydroxybenzoate <=> Grixazone B. Reaction R10720. No gene is listed for this step.

[GDP-DDmanHep biosynthesis, sedoheptulose-7P => GDP-DDmanHep (module M01028, partly present)]
(1) Sedoheptulose 7-phosphate <=> D-glycero-alpha-D-manno-Heptose 7-phosphate (R09769, EC 5.3.1.28). Catalysed by D-sedoheptulose 7-phosphate isomerase: SPRI_1884.
(2) D-glycero-alpha-D-manno-Heptose 7-phosphate <=> D-glycero-alpha-D-manno-Heptose 1,7-bisphosphate. Reaction R09770. No gene is listed for this step.
(3) D-glycero-alpha-D-manno-Heptose 1,7-bisphosphate <=> D-glycero-alpha-D-manno-Heptose 1-phosphate. D-glycero-alpha-D-manno-Heptose 1,7-bisphosphate + H2O <=> D-glycero-alpha-D-manno-Heptose 1-phosphate + Orthophosphate (R09771, EC 3.1.3.83). Catalysed by D-glycero-D-manno-heptose 1,7-bisphosphate phosphatase: SPRI_1888.
(4) D-glycero-alpha-D-manno-Heptose 1-phosphate <=> GDP-D-glycero-alpha-D-manno-heptose. Reaction R09772. No gene is listed for this step.

[Zeaxanthin biosynthesis, lycopene => beta-carotene => zeaxanthin (module M01045, partly present)]
(1) Lycopene <=> gamma-Carotene (R05341, EC 5.5.1.19). Catalysed by lycopene beta-cyclase: SPRI_1989.
(2) gamma-Carotene <=> beta-Carotene (R03824, EC 5.5.1.19). Catalysed by lycopene beta-cyclase: SPRI_1989.
(3) beta-Carotene => beta-Cryptoxanthin. Reaction R07558. No gene is listed for this step.
(4) beta-Cryptoxanthin => Zeaxanthin. Reaction R07559. No gene is listed for this step.

[Further reactions]
- Acetoacetyl-[acp] <=> (3R)-3-Hydroxybutanoyl-[acyl-carrier protein]. (3R)-3-Hydroxybutanoyl-[acyl-carrier protein] + NADP+ <=> Acetoacetyl-[acp] + NADPH + H+ (R04533, EC 1.1.1.100). Catalysed by 3-oxoacyl-[acyl-carrier protein] reductase: SPRI_0162, SPRI_0382, SPRI_0401, SPRI_0601, SPRI_1429, SPRI_2145, SPRI_3294, SPRI_5689, SPRI_5709, SPRI_6221, SPRI_6263, SPRI_7191.
- Butyryl-[acp] + Malonyl-[acyl-carrier protein] <=> 3-Oxohexanoyl-[acp]. Butyryl-[acp] + Malonyl-[acyl-carrier protein] <=> 3-Oxohexanoyl-[acp] + CO2 + Acyl-carrier protein (R04952, EC 2.3.1.179). Catalysed by 3-oxoacyl-[acyl-carrier-protein] synthase II: SPRI_0159, SPRI_5069, SPRI_7194.
- 3-Oxohexanoyl-[acp] <=> (3R)-3-Hydroxyhexanoyl-[acyl-carrier protein]. (3R)-3-Hydroxyhexanoyl-[acyl-carrier protein] + NADP+ <=> 3-Oxohexanoyl-[acp] + NADPH + H+ (R04953, EC 1.1.1.100). Catalysed by 3-oxoacyl-[acyl-carrier protein] reductase: SPRI_0162, SPRI_0382, SPRI_0401, SPRI_0601, SPRI_1429, SPRI_2145, SPRI_3294, SPRI_5689, SPRI_5709, SPRI_6221, SPRI_6263, SPRI_7191.
- Hexanoyl-[acp] + Malonyl-[acyl-carrier protein] <=> 3-Oxooctanoyl-[acp]. Hexanoyl-[acp] + Malonyl-[acyl-carrier protein] <=> 3-Oxooctanoyl-[acp] + CO2 + Acyl-carrier protein (R04957, EC 2.3.1.179). Catalysed by 3-oxoacyl-[acyl-carrier-protein] synthase II: SPRI_0159, SPRI_5069, SPRI_7194.
- 3-Oxooctanoyl-[acp] <=> (3R)-3-Hydroxyoctanoyl-[acyl-carrier protein]. (3R)-3-Hydroxyoctanoyl-[acyl-carrier protein] + NADP+ <=> 3-Oxooctanoyl-[acp] + NADPH + H+ (R04536, EC 1.1.1.100). Catalysed by 3-oxoacyl-[acyl-carrier protein] reductase: SPRI_0162, SPRI_0382, SPRI_0401, SPRI_0601, SPRI_1429, SPRI_2145, SPRI_3294, SPRI_5689, SPRI_5709, SPRI_6221, SPRI_6263, SPRI_7191.
- Octanoyl-[acp] + Malonyl-[acyl-carrier protein] <=> 3-Oxodecanoyl-[acp]. Octanoyl-[acp] + Malonyl-[acyl-carrier protein] <=> 3-Oxodecanoyl-[acp] + CO2 + Acyl-carrier protein (R04960, EC 2.3.1.179). Catalysed by 3-oxoacyl-[acyl-carrier-protein] synthase II: SPRI_0159, SPRI_5069, SPRI_7194.
- 3-Oxodecanoyl-[acp] <=> (3R)-3-Hydroxydecanoyl-[acyl-carrier protein]. (3R)-3-Hydroxydecanoyl-[acyl-carrier protein] + NADP+ <=> 3-Oxodecanoyl-[acp] + NADPH (R04534, EC 1.1.1.100). Catalysed by 3-oxoacyl-[acyl-carrier protein] reductase: SPRI_0162, SPRI_0382, SPRI_0401, SPRI_0601, SPRI_1429, SPRI_2145, SPRI_3294, SPRI_5689, SPRI_5709, SPRI_6221, SPRI_6263, SPRI_7191.
- Decanoyl-[acp] + Malonyl-[acyl-carrier protein] <=> 3-Oxododecanoyl-[acp]. Decanoyl-[acp] + Malonyl-[acyl-carrier protein] <=> 3-Oxododecanoyl-[acp] + CO2 + Acyl-carrier protein (R04963, EC 2.3.1.179). Catalysed by 3-oxoacyl-[acyl-carrier-protein] synthase II: SPRI_0159, SPRI_5069, SPRI_7194.
- 3-Oxododecanoyl-[acp] <=> (3R)-3-Hydroxydodecanoyl-[acyl-carrier protein]. (3R)-3-Hydroxydodecanoyl-[acyl-carrier protein] + NADP+ <=> 3-Oxododecanoyl-[acp] + NADPH + H+ (R04964, EC 1.1.1.100). Catalysed by 3-oxoacyl-[acyl-carrier protein] reductase: SPRI_0162, SPRI_0382, SPRI_0401, SPRI_0601, SPRI_1429, SPRI_2145, SPRI_3294, SPRI_5689, SPRI_5709, SPRI_6221, SPRI_6263, SPRI_7191.
- Dodecanoyl-[acyl-carrier protein] + Malonyl-[acyl-carrier protein] <=> 3-Oxotetradecanoyl-[acp]. Dodecanoyl-[acyl-carrier protein] + Malonyl-[acyl-carrier protein] <=> 3-Oxotetradecanoyl-[acp] + CO2 + Acyl-carrier protein (R04726, EC 2.3.1.179). Catalysed by 3-oxoacyl-[acyl-carrier-protein] synthase II: SPRI_0159, SPRI_5069, SPRI_7194.
- 3-Oxotetradecanoyl-[acp] <=> (3R)-3-Hydroxytetradecanoyl-[acyl-carrier protein]. (3R)-3-Hydroxytetradecanoyl-[acyl-carrier protein] + NADP+ <=> 3-Oxotetradecanoyl-[acp] + NADPH + H+ (R04566, EC 1.1.1.100). Catalysed by 3-oxoacyl-[acyl-carrier protein] reductase: SPRI_0162, SPRI_0382, SPRI_0401, SPRI_0601, SPRI_1429, SPRI_2145, SPRI_3294, SPRI_5689, SPRI_5709, SPRI_6221, SPRI_6263, SPRI_7191.
- Tetradecanoyl-[acp] + Malonyl-[acyl-carrier protein] <=> 3-Oxohexadecanoyl-[acp]. Tetradecanoyl-[acp] + Malonyl-[acyl-carrier protein] <=> 3-Oxohexadecanoyl-[acp] + CO2 + Acyl-carrier protein (R04968, EC 2.3.1.179). Catalysed by 3-oxoacyl-[acyl-carrier-protein] synthase II: SPRI_0159, SPRI_5069, SPRI_7194.
- 3-Oxohexadecanoyl-[acp] <=> (3R)-3-Hydroxypalmitoyl-[acyl-carrier protein]. (3R)-3-Hydroxypalmitoyl-[acyl-carrier protein] + NADP+ <=> 3-Oxohexadecanoyl-[acp] + NADPH + H+ (R04543, EC 1.1.1.100). Catalysed by 3-oxoacyl-[acyl-carrier protein] reductase: SPRI_0162, SPRI_0382, SPRI_0401, SPRI_0601, SPRI_1429, SPRI_2145, SPRI_3294, SPRI_5689, SPRI_5709, SPRI_6221, SPRI_6263, SPRI_7191.
- (25R)-3alpha,7alpha,12alpha-Trihydroxy-5beta-cholestan-26-oyl-CoA <=> (25S)-3alpha,7alpha,12alpha-Trihydroxy-5beta-cholestan-26-oyl-CoA (R08734, EC 5.1.99.4). Catalysed by alpha-methylacyl-CoA racemase: SPRI_0410, SPRI_1039.
- (25R)-3alpha,7alpha-Dihydroxy-5beta-cholestanoyl-CoA <=> (25S)-3alpha,7alpha-Dihydroxy-5beta-cholestanoyl-CoA (R08739, EC 5.1.99.4). Catalysed by alpha-methylacyl-CoA racemase: SPRI_0410, SPRI_1039.
- 3-Oxopropanoate <=> 3-Hydroxypropanoate. 3-Hydroxypropanoate + NADP+ <=> 3-Oxopropanoate + NADPH + H+ (R09289, EC 1.1.1.-). Catalysed by 3-hydroxypropanoate dehydrogenase: SPRI_2816.
- 3-Hydroxypropionyl-CoA <=> Propenoyl-CoA. 3-Hydroxypropionyl-CoA <=> Propenoyl-CoA + H2O (R03045, EC 4.2.1.17). Catalysed by enoyl-CoA hydratase: SPRI_2415; 3-hydroxyacyl-CoA dehydrogenase / enoyl-CoA hydratase / 3-hydroxybutyryl-CoA epimerase: SPRI_1036.
- Long-chain trans-2-enoyl-[acyl-carrier protein] => Long-chain acyl-[acyl-carrier protein]. Long-chain acyl-[acyl-carrier protein] + NAD+ <=> Long-chain trans-2-enoyl-[acyl-carrier protein] + NADH + H+ (R13261, EC 1.3.1.118). Catalysed by meromycolic acid enoyl-[acyl-carrier protein] reductase: SPRI_5710.
- Very-long-chain trans-2-enoyl-[acyl-carrier protein] => Very-long-chain acyl-[acyl-carrier protein]. Very-long-chain acyl-[acyl-carrier protein] + NAD+ <=> Very-long-chain trans-2-enoyl-[acyl-carrier protein] + NADH + H+ (R13265, EC 1.3.1.118). Catalysed by meromycolic acid enoyl-[acyl-carrier protein] reductase: SPRI_5710.
- Ultra-long-chain mono-unsaturated trans-2-enoyl-[acyl-carrier protein] <=> Ultra-long-chain mono-unsaturated acyl-[acyl-carrier protein]. Ultra-long-chain mono-unsaturated acyl-[acyl-carrier protein] + NAD+ <=> Ultra-long-chain mono-unsaturated trans-2-enoyl-[acyl-carrier protein] + NADH + H+ (R13269, EC 1.3.1.118). Catalysed by meromycolic acid enoyl-[acyl-carrier protein] reductase: SPRI_5710.
- Ultra-long-chain di-unsaturated trans-2-enoyl-[acyl-carrier protein] <=> Ultra-long-chain di-unsaturated acyl-[acyl-carrier protein]. Ultra-long-chain di-unsaturated acyl-[acyl-carrier protein] + NAD+ <=> Ultra-long-chain di-unsaturated trans-2-enoyl-[acyl-carrier protein] + NADH + H+ (R13273, EC 1.3.1.118). Catalysed by meromycolic acid enoyl-[acyl-carrier protein] reductase: SPRI_5710.
- 2-Hydroxymuconate <=> gamma-Oxalocrotonate (R03966, EC 5.3.2.6). Catalysed by 4-oxalocrotonate tautomerase: SPRI_0311, SPRI_7042.
- 2-Hydroxy-5-methyl-cis,cis-muconate <=> 2-Oxo-5-methyl-cis-muconate (R05389, EC 5.3.2.6). Catalysed by 4-oxalocrotonate tautomerase: SPRI_0311, SPRI_7042.
- OPC8-CoA <=> trans-2-Enoyl-OPC8-CoA. OPC8-CoA + FAD <=> trans-2-Enoyl-OPC8-CoA + FADH2 (R07888, EC 1.3.3.6). Catalysed by acyl-CoA oxidase: SPRI_0322, SPRI_7031.
- 3-Oxo-OPC8-CoA <=> OPC6-CoA. OPC6-CoA + Acetyl-CoA <=> CoA + 3-Oxo-OPC8-CoA (R07891, EC 2.3.1.16). Catalysed by acetyl-CoA acyltransferase: SPRI_5169, SPRI_5491, SPRI_1792.
- OPC6-CoA <=> trans-2-Enoyl-OPC6-CoA. OPC6-CoA + FAD <=> trans-2-Enoyl-OPC6-CoA + FADH2 (R07892, EC 1.3.3.6). Catalysed by acyl-CoA oxidase: SPRI_0322, SPRI_7031.
- 3-Oxo-OPC6-CoA <=> OPC4-CoA. OPC4-CoA + Acetyl-CoA <=> CoA + 3-Oxo-OPC6-CoA (R07895, EC 2.3.1.16). Catalysed by acetyl-CoA acyltransferase: SPRI_5169, SPRI_5491, SPRI_1792.
- OPC4-CoA <=> trans-2-Enoyl-OPC4-CoA. OPC4-CoA + FAD <=> trans-2-Enoyl-OPC4-CoA + FADH2 (R07896, EC 1.3.3.6). Catalysed by acyl-CoA oxidase: SPRI_0322, SPRI_7031.
- 3-Oxo-OPC4-CoA <=> (+)-7-Isojasmonic acid CoA. (+)-7-Isojasmonic acid CoA + Acetyl-CoA <=> CoA + 3-Oxo-OPC4-CoA (R07899, EC 2.3.1.16). Catalysed by acetyl-CoA acyltransferase: SPRI_5169, SPRI_5491, SPRI_1792.
- (2S)-Ethylmalonyl-CoA <=> (2R)-Ethylmalonyl-CoA (R09979, EC 5.1.99.1). Catalysed by methylmalonyl-CoA/ethylmalonyl-CoA epimerase: SPRI_2496.
- (2R)-Ethylmalonyl-CoA <=> (2S)-Methylsuccinyl-CoA (R09292, EC 5.4.99.63). Catalysed by ethylmalonyl-CoA mutase: SPRI_1331.
- 2-Oxoglutarate <=> L-Glutamate. L-Glutamate + NADP+ + H2O <=> 2-Oxoglutarate + Ammonia + NADPH + H+ (R00248, EC 1.4.1.13, 1.4.1.4). Catalysed by glutamate dehydrogenase (NADP+): SPRI_1893; glutamate synthase (NADPH) large chain: SPRI_5483; glutamate synthase (NADPH) small chain: SPRI_5484, SPRI_5656.
- L-Glutamate <=> L-threo-3-Methylaspartate. L-threo-3-Methylaspartate <=> L-Glutamate (R00262, EC 5.4.99.1). Catalysed by methylaspartate mutase sigma subunit: SPRI_3472; methylaspartate mutase epsilon subunit: SPRI_3471.
- D-Erythrose 4-phosphate + Glycerone phosphate <=> Sedoheptulose 1,7-bisphosphate. Sedoheptulose 1,7-bisphosphate <=> Glycerone phosphate + D-Erythrose 4-phosphate (R01829, EC 4.1.2.13). Catalysed by fructose-bisphosphate aldolase, class II: SPRI_0508, SPRI_3596.
- 5'-Methylthioadenosine <=> S-Methyl-5-thio-D-ribose 1-phosphate. 5'-Methylthioadenosine + Orthophosphate <=> Adenine + S-Methyl-5-thio-D-ribose 1-phosphate (R01402, EC 2.4.2.28). Catalysed by 5'-methylthioadenosine phosphorylase: SPRI_4354; purine-nucleoside/S-methyl-5'-thioadenosine phosphorylase / adenosine deaminase: SPRI_5423.
- S-Methyl-5-thio-D-ribose 1-phosphate <=> S-Methyl-5-thio-D-ribulose 1-phosphate (R04420, EC 5.3.1.23). Catalysed by methylthioribose-1-phosphate isomerase: SPRI_4542.
- trans-Anhydromevalonate 5-phosphate <=> Isopentenyl phosphate. trans-Anhydromevalonate 5-phosphate <=> Isopentenyl phosphate + CO2 (R12895, EC 4.1.1.126). Catalysed by flavin prenyltransferase: SPRI_3305.
- Chorismate <=> 2-Amino-2-deoxyisochorismate. 2-Amino-2-deoxyisochorismate + L-Glutamate <=> Chorismate + L-Glutamine (R08956, EC 2.6.1.86). Catalysed by 2-amino-4-deoxychorismate synthase: SPRI_5382.
- Dolichyl phosphate D-mannose + [Protein]-L-serine <=> (Man)1 (Ser/Thr)1. Dolichyl phosphate D-mannose + [Protein]-L-serine <=> Dolichyl phosphate + G13027 (R07620, EC 2.4.1.109). Catalysed by dolichyl-phosphate-mannose-protein mannosyltransferase: SPRI_4392.
- CTP + D-Ribitol 5-phosphate <=> CDP-ribitol. CTP + D-Ribitol 5-phosphate <=> Diphosphate + CDP-ribitol (R02921, EC 2.7.7.40). Catalysed by ribitol-5-phosphate 2-dehydrogenase (NADP+) / D-ribitol-5-phosphate cytidylyltransferase: SPRI_4927.
- L-Lysine <=> D-Lysine (R00460, EC 5.1.1.10). Catalysed by amino-acid racemase: SPRI_4483.
- D-Glycerate <=> 2-Phospho-D-glycerate. D-Glycerate + ATP <=> 2-Phospho-D-glycerate + ADP (R08572, EC 2.7.1.165). Catalysed by glycerate 2-kinase: SPRI_1343, SPRI_5354.
- Pretetramid <=> 6-Methylpretetramide. S-Adenosyl-L-methionine + Pretetramid <=> S-Adenosyl-L-homocysteine + 6-Methylpretetramide (R09189, EC 2.1.1.-). Catalysed by C-methyltransferase: SPRI_1902.
- 6-Methylpretetramide <=> 4-Hydroxy-6-methylpretetramide. 6-Methylpretetramide + NADPH + Oxygen + H+ <=> 4-Hydroxy-6-methylpretetramide + NADP+ + H2O (R05463, EC 1.14.13.232). Catalysed by 6-methylpretetramide 4-monooxygenase: SPRI_0276, SPRI_7077.
- 4-Hydroxy-6-methylpretetramide <=> 4-Keto-anhydrotetracycline. 4-Hydroxy-6-methylpretetramide + NADPH + Oxygen + H+ <=> 4-Keto-anhydrotetracycline + NADP+ + H2O (R05462, EC 1.14.13.233). Catalysed by 6-methylpretetramide 4-monooxygenase / 4-hydroxy-6-methylpretetramide 12a-monooxygenase: SPRI_0201, SPRI_7152.
- 6-Methylpretetramide <=> 4-Keto-anhydrotetracycline. 6-Methylpretetramide + 2 NADPH + 2 H+ + 2 Oxygen <=> 4-Keto-anhydrotetracycline + 2 NADP+ + 2 H2O (R09190, EC 1.14.13.232, 1.14.13.233). Catalysed by 6-methylpretetramide 4-monooxygenase / 4-hydroxy-6-methylpretetramide 12a-monooxygenase: SPRI_0201, SPRI_7152.
- 2-Phosphoglycolate <=> Glycolate. 2-Phosphoglycolate + H2O <=> Glycolate + Orthophosphate (R01334, EC 3.1.3.18). Catalysed by phosphoglycolate phosphatase: SPRI_4145.
- Glycolate + Oxygen <=> Glyoxylate + Hydrogen peroxide (R00475, EC 1.1.3.15). Catalysed by glycolate dehydrogenase FAD-linked subunit: SPRI_4625.
- Malonyl-[acp] methyl ester <=> 3-Ketoglutaryl-[acp] methyl ester. Malonyl-[acp] methyl ester + Malonyl-[acyl-carrier protein] <=> 3-Ketoglutaryl-[acp] methyl ester + CO2 + Acyl-carrier protein (R10115, EC 2.3.1.179). Catalysed by 3-oxoacyl-[acyl-carrier-protein] synthase II: SPRI_0159, SPRI_5069, SPRI_7194.
- 3-Ketoglutaryl-[acp] methyl ester <=> 3-Hydroxyglutaryl-[acp] methyl ester. 3-Ketoglutaryl-[acp] methyl ester + NADPH + H+ <=> 3-Hydroxyglutaryl-[acp] methyl ester + NADP+ (R10116, EC 1.1.1.100). Catalysed by 3-oxoacyl-[acyl-carrier protein] reductase: SPRI_0162, SPRI_0382, SPRI_0401, SPRI_0601, SPRI_1429, SPRI_2145, SPRI_3294, SPRI_5689, SPRI_5709, SPRI_6221, SPRI_6263, SPRI_7191.
- Glutaryl-[acp] methyl ester <=> 3-Ketopimeloyl-[acp] methyl ester. Glutaryl-[acp] methyl ester + Malonyl-[acyl-carrier protein] <=> 3-Ketopimeloyl-[acp] methyl ester + CO2 + Acyl-carrier protein (R10119, EC 2.3.1.179). Catalysed by 3-oxoacyl-[acyl-carrier-protein] synthase II: SPRI_0159, SPRI_5069, SPRI_7194.
- 3-Ketopimeloyl-[acp] methyl ester <=> 3-Hydroxypimeloyl-[acp] methyl ester. 3-Ketopimeloyl-[acp] methyl ester + NADPH + H+ <=> 3-Hydroxypimeloyl-[acp] methyl ester + NADP+ (R10120, EC 1.1.1.100). Catalysed by 3-oxoacyl-[acyl-carrier protein] reductase: SPRI_0162, SPRI_0382, SPRI_0401, SPRI_0601, SPRI_1429, SPRI_2145, SPRI_3294, SPRI_5689, SPRI_5709, SPRI_6221, SPRI_6263, SPRI_7191.
- L-Prolyl-[pcp] <=> Pyrrole-2-carbonyl-[pcp]. L-Prolyl-[pcp] + 2 Electron-transferring flavoprotein <=> Pyrrole-2-carbonyl-[pcp] + 2 Reduced electron-transferring flavoprotein (R06747, EC 1.3.8.14). Catalysed by L-prolyl-PCP dehydrogenase: SPRI_0152, SPRI_0225, SPRI_7128, SPRI_7201.
- D-Ribulose 1-phosphate <=> Glycerone phosphate. D-Ribulose 1-phosphate <=> Glycerone phosphate + Glycolaldehyde (R12696, EC 4.1.2.17). Catalysed by L-fuculose-phosphate aldolase: SPRI_5676.
- Demethylmenaquinol <=> Menaquinol. Demethylmenaquinol + S-Adenosyl-L-methionine <=> Menaquinol + S-Adenosyl-L-homocysteine (R09736, EC 2.1.1.163). Catalysed by demethylmenaquinone methyltransferase / 2-methoxy-6-polyprenyl-1,4-benzoquinol methylase: SPRI_3287.
- 4-Hydroxybenzoate + all-trans-Polyprenyl diphosphate <=> 4-Hydroxy-3-polyprenylbenzoate. all-trans-Polyprenyl diphosphate + 4-Hydroxybenzoate <=> 4-Hydroxy-3-polyprenylbenzoate + Diphosphate (R05000, EC 2.5.1.39). Catalysed by 4-hydroxybenzoate polyprenyltransferase: SPRI_3307.
- 4-Hydroxy-3-polyprenylbenzoate <=> 2-Polyprenylphenol. 2-Polyprenylphenol + CO2 <=> 4-Hydroxy-3-polyprenylbenzoate (R04985, EC 4.1.1.98). Catalysed by 4-hydroxy-3-polyprenylbenzoate decarboxylase: SPRI_3309; flavin prenyltransferase: SPRI_3305.
- 2-Methoxy-6-all-trans-polyprenyl-1,4-benzoquinol <=> 5-Methoxy-2-methyl-3-(all-trans-polyprenyl)benzene-1,4-diol. S-Adenosyl-L-methionine + 2-Methoxy-6-all-trans-polyprenyl-1,4-benzoquinol <=> S-Adenosyl-L-homocysteine + 5-Methoxy-2-methyl-3-(all-trans-polyprenyl)benzene-1,4-diol (R09737, EC 2.1.1.201). Catalysed by demethylmenaquinone methyltransferase / 2-methoxy-6-polyprenyl-1,4-benzoquinol methylase: SPRI_3287.
- UDP-glucose <=> UDP-glucuronate. UDP-glucose + H2O + 2 NAD+ <=> UDP-glucuronate + 2 NADH + 2 H+ (R00286, EC 1.1.1.22). Catalysed by UDPglucose 6-dehydrogenase: SPRI_4506.
- D-Xylulose <=> D-Xylulose 5-phosphate. ATP + D-Xylulose <=> ADP + D-Xylulose 5-phosphate (R01639, EC 2.7.1.17). Catalysed by xylulokinase: SPRI_0910, SPRI_1131, SPRI_5047.
- trans-Cinnamate <=> cis-3-(3-Carboxyethenyl)-3,5-cyclohexadiene-1,2-diol. trans-Cinnamate + Oxygen + NADH + H+ <=> cis-3-(3-Carboxyethenyl)-3,5-cyclohexadiene-1,2-diol + NAD+ (R06783, EC 1.14.12.19). Catalysed by 3-phenylpropionate/trans-cinnamate dioxygenase ferredoxin reductase component: SPRI_5040, SPRI_5395, SPRI_6481; 3-phenylpropionate/trans-cinnamate dioxygenase ferredoxin component: SPRI_5611.
- p-Tolualdehyde <=> Toluate. p-Tolualdehyde + NADP+ + H2O <=> Toluate + NADPH + H+ (R05289, EC 1.2.1.28). Catalysed by benzaldehyde dehydrogenase (NAD): SPRI_3478.
- 2-Methylbenzaldehyde <=> o-Toluate. 2-Methylbenzaldehyde + NADP+ + H2O <=> o-Toluate + NADPH + H+ (R05663, EC 1.2.1.28). Catalysed by benzaldehyde dehydrogenase (NAD): SPRI_3478.
- 3-Methylbenzaldehyde <=> m-Methylbenzoate. 3-Methylbenzaldehyde + NADP+ + H2O <=> m-Methylbenzoate + NADPH + H+ (R05664, EC 1.2.1.28). Catalysed by benzaldehyde dehydrogenase (NAD): SPRI_3478.
- 3,4-Dihydroxy-L-phenylalanine <=> 4,5-seco-Dopa. 3,4-Dihydroxy-L-phenylalanine + Oxygen <=> 4,5-seco-Dopa (R08836, EC 1.13.11.-). Catalysed by 4,5-DOPA dioxygenase extradiol: SPRI_4345.
- (Z)-But-2-ene-1,2,3-tricarboxylate <=> (2S,3R)-3-Hydroxybutane-1,2,3-tricarboxylate. (2S,3R)-3-Hydroxybutane-1,2,3-tricarboxylate <=> (Z)-But-2-ene-1,2,3-tricarboxylate + H2O (R04425, EC 4.2.1.99). Catalysed by aconitate hydratase A / 2-methylisocitrate dehydratase: SPRI_1818.
- L-Galactose <=> L-Galactono-1,4-lactone. L-Galactose + NAD+ <=> L-Galactono-1,4-lactone + NADH + H+ (R07675, EC 1.1.1.122). Catalysed by D-threo-aldose 1-dehydrogenase: SPRI_0778.
- Oxaloacetate <=> L-Aspartate. L-Aspartate + 2-Oxoglutarate <=> Oxaloacetate + L-Glutamate (R00355, EC 2.6.1.1). Catalysed by aspartate aminotransferase: SPRI_3209.
- Pyruvate <=> L-Alanine. L-Alanine + 2-Oxoglutarate <=> Pyruvate + L-Glutamate (R00258, EC 2.6.1.2). Catalysed by alanine-synthesizing transaminase: SPRI_2901.
